D-Amino acid metabolism - Streptococcus suis SC84 (serotype 2)
KEGG pathway sss00470
Organism: Streptococcus suis SC84 (serotype 2) (Prokaryotes > Bacteria > Bacilli > Streptococcus)
The steps and any description are KEGG's general ones. This genome's genes are matched to them by orthology.
Class: Metabolism > Metabolism of other amino acids

## Reactions
* L-Alanine <=> D-Alanine (R00401, EC 5.1.1.1). Catalysed by alanine racemase: alr (SSUSC84_1638).
* D-Alanine => D-Alanyl-D-alanine. ATP + 2 D-Alanine <=> ADP + Orthophosphate + D-Alanyl-D-alanine (R01150, EC 6.3.2.4). Catalysed by D-alanine-D-alanine ligase: ddlA (SSUSC84_1217).
* D-Alanine => O-D-Alanyl-poly(ribitol phosphate). ATP + D-Alanine + Poly(ribitol phosphate) <=> AMP + Diphosphate + O-D-Alanyl-poly(ribitol phosphate) (R02718, EC 6.1.1.13). Catalysed by D-alanine--poly(phosphoribitol) ligase subunit 1: dltA (SSUSC84_0569); D-alanine--poly(phosphoribitol) ligase subunit 2: dltC (SSUSC84_0571).
* D-Glutamate => UDP-N-acetylmuramoyl-L-alanyl-D-glutamate. ATP + UDP-N-acetylmuramoyl-L-alanine + D-Glutamate <=> ADP + Orthophosphate + UDP-N-acetylmuramoyl-L-alanyl-D-glutamate (R02783, EC 6.3.2.9). Catalysed by UDP-N-acetylmuramoylalanine--D-glutamate ligase: murD (SSUSC84_0414).
* L-Glutamate <=> D-Glutamate (R00260, EC 5.1.1.3). Catalysed by glutamate racemase: glr (SSUSC84_1543).
* meso-2,6-Diaminoheptanedioate => L-Lysine. meso-2,6-Diaminoheptanedioate <=> L-Lysine + CO2 (R00451, EC 4.1.1.20). Catalysed by diaminopimelate decarboxylase: SSUSC84_1545.
